Cardiolipin Biosynthesis CL(i-13:0/i-17:0/i-12:0/i-15:0) (SMP0058623, PW059548)

Organism: Homo sapiens
Category: Disease

Summary:
Cardiolipin (CL) is an important component of the inner mitochondrial membrane where it constitutes about 20% of the total lipid composition. It is essential for the optimal function of numerous enzymes that are involved in mitochondrial energy metabolism. (Wikipedia) Cardiolipin biosynthesis occurs mainly in the mitochondria, but there also exists an alternative synthesis route for CDP-diacylglycerol that takes place in the endoplasmic reticulum. This second route may supplement this pathway. All membrane-localized enzymes are coloured dark green in the image. First, dihydroxyacetone phosphate (or glycerone phosphate) from glycolysis is used by the cytosolic enzyme glycerol-3-phosphate dehydrogenase [NAD(+)] to synthesize sn-glycerol 3-phosphate. Second, the mitochondrial outer membrane enzyme glycerol-3-phosphate acyltransferase esterifies an acyl-group to the sn-1 position of sn-glycerol 3-phosphate to form 1-acyl-sn-glycerol 3-phosphate (lysophosphatidic acid or LPA). Third, the enzyme 1-acyl-sn-glycerol-3-phosphate acyltransferase converts LPA into phosphatidic acid (PA or 1,2-diacyl-sn-glycerol 3-phosphate) by esterifying an acyl-group to the sn-2 position of the glycerol backbone. PA is then transferred to the inner mitochondrial membrane to continue cardiolipin synthesis. Fourth, magnesium-dependent phosphatidate cytidylyltransferase catalyzes the conversion of PA into CDP-diacylglycerol. Fifth, CDP-diacylglycerol--glycerol-3-phosphate 3-phosphatidyltransferase synthesizes phosphatidylglycerophosphate (PGP). Sixth, phosphatidylglycerophosphatase and protein-tyrosine phosphatase dephosphorylates PGP to form phosphatidylglycerol (PG). Last, cardiolipin synthase catalyzes the synthesis of cardiolipin by transferring a phosphatidyl group from a second CDP-diacylglycerol to PG. It requires a divalent metal cation cofactor. Newly synthesized cardiolipins undergo remodeling, a process carried out by the enzyme tafazzin. A mutated tafazzin gene disrupts this post-synthetic remodeling and causes Barth syndrome (BTHS), an X-linked human disease (PMID: 16973164). BTHS patients seem to lack acyl specificity and consequently, many potential cardiolipin species can exist (PMID: 16226238).

Proteins:
Phosphatidate cytidylyltransferase 2 (CDS2, O95674); Cardiolipin synthase (CRLS1, Q9UJA2); CDP-diacylglycerol--glycerol-3-phosphate 3-phosphatidyltransferase, mitochondrial (PGS1, Q32NB8); Glycerol-3-phosphate acyltransferase 1, mitochondrial (GPAM, Q9HCL2); Glycerol-3-phosphate dehydrogenase [NAD(+)], cytoplasmic (GPD1, P21695); Phosphatidylglycerophosphatase and protein-tyrosine phosphatase 1 (PTPMT1, Q8WUK0); 1-acyl-sn-glycerol-3-phosphate acyltransferase epsilon (AGPAT5, Q9NUQ2)

Metabolites:
CDP-DG(i-12:0/i-15:0); CDP-DG(i-13:0/i-17:0); CL(i-13:0/i-17:0/i-12:0/i-15:0); Coenzyme A; Cytidine monophosphate; Cytidine triphosphate; Dihydroxyacetone phosphate; Glycerol 3-phosphate; Hydrogen Ion; Isoheptadecanoyl-CoA; Isotridecanoyl-CoA; LPA(i-13:0/0:0); NAD; NADH; PA(i-13:0/i-17:0); PG(i-13:0/i-17:0); PGP(i-13:0/i-17:0); Phosphate; Pyrophosphate; Water

Reactions and transport:
1. NADH + Dihydroxyacetone phosphate + Hydrogen Ion => NAD + Glycerol 3-phosphate; catalysed by Glycerol-3-phosphate dehydrogenase [NAD(+)], cytoplasmic (GPD1)
2. Isotridecanoyl-CoA + Glycerol 3-phosphate => Coenzyme A + LPA(i-13:0/0:0); catalysed by Glycerol-3-phosphate acyltransferase 1, mitochondrial (GPAM)
3. LPA(i-13:0/0:0) + Isoheptadecanoyl-CoA => Coenzyme A + PA(i-13:0/i-17:0); catalysed by 1-acyl-sn-glycerol-3-phosphate acyltransferase epsilon (AGPAT5)
4. Cytidine triphosphate + PA(i-13:0/i-17:0) => CDP-DG(i-13:0/i-17:0) + Pyrophosphate; catalysed by Phosphatidate cytidylyltransferase 2 (CDS2); EC 2.7.7.41
5. CDP-DG(i-13:0/i-17:0) + Glycerol 3-phosphate => Cytidine monophosphate + PGP(i-13:0/i-17:0); catalysed by CDP-diacylglycerol--glycerol-3-phosphate 3-phosphatidyltransferase, mitochondrial (PGS1); EC 2.7.8.5
6. Water + PGP(i-13:0/i-17:0) => PG(i-13:0/i-17:0) + Phosphate; catalysed by Phosphatidylglycerophosphatase and protein-tyrosine phosphatase 1 (PTPMT1)
7. PG(i-13:0/i-17:0) + CDP-DG(i-12:0/i-15:0) => CL(i-13:0/i-17:0/i-12:0/i-15:0) + Cytidine monophosphate; catalysed by Cardiolipin synthase (CRLS1)

Linked pathways:
Glycolysis via Dihydroxyacetone phosphate

References:
PMID 16678169, PMID 21173190, PMID 22409430, PMID 18238778, PMID 16460752, PMID 24549054, PMID 7772607, PMID 14702039, PMID 17974005